Beta-alanine metabolism in Bacillus thuringiensis serovar thuringiensis str T01001
Subsystem of AGORA2 Bacillus thuringiensis serovar thuringiensis str T01001, a genome-scale metabolic model of Bacillus thuringiensis serovar thuringiensis str T01001, version 2.01. It holds 5 reactions and 6 genes.

- 3-hydroxypropanoyl-CoA(4-) + H2O => 3-hydroxypropionate + CoA + H+ in the cytosol. 3-Hydroxyisobutyryl-Coenzyme A Hydrolase (EC 3.1.2.4), encoded by g.2101.peg.3777.
- 4-Aminobutanal + H2O + NAD+ => 4-Aminobutanoate + 2 H+ + NADH in the cytosol. Aminobutyraldehyde Dehydrogenase (EC 1.2.1.-, 1.2.1.19, 1.2.1.3), encoded by (g.2101.peg.4831 or g.2101.peg.2427) or (g.2101.peg.3432 or g.2101.peg.4059).
- 4-Aminobutanal + H2O + NADP+ <=> 4-Aminobutanoate + 2 H+ + NADPH in the cytosol. 4-Aminobutyraldehyde:nad[c]+ oxidoreductase (EC 1.2.1.3), encoded by g.2101.peg.2427 or g.2101.peg.4831.
- L-aspartate + H+ => beta-alanine + CO2 in the cytosol. Aspartate 1-Decarboxylase (EC 4.1.1.11, 4.1.1.15), encoded by 527025.3.3190.peg.
- beta-Aminopropion aldehyde + H2O + NAD+ => beta-alanine + 2 H+ + NADH in the cytosol. Beta-Aminopropion Aldehyde:NAD+ Oxidoreductase, encoded by g.2101.peg.2427 or g.2101.peg.4831.